Anaeromyxobacter dehalogenans 2CP-C SEED model (ModelSEED/ProjectNotebooks): Branched-Chain Amino Acid Biosynthesis
Organism: Anaeromyxobacter dehalogenans
14 reactions and 11 genes.

1. L-threonine ammonia-lyase, EC 4.3.1.19
   L-Threonine → NH3 + 2-Oxobutyrate  (cytosol)
   Genes: peg.3437

2. (S)-2-Aceto-2-hydroxybutanoate pyruvate-lyase (carboxylating), EC 2.2.1.6
   2-Oxobutyrate + 2-Hydroxyethyl-ThPP ⇌ TPP + 2-Aceto-2-hydroxybutanoate  (cytosol)
   Genes: peg.1970 and peg.1971

3. pyruvate:thiamin diphosphate acetaldehydetransferase, EC 1.2.4.1
   Pyruvate + TPP + H+ → CO2 + 2-Hydroxyethyl-ThPP  (cytosol)
   Genes: (peg.1970 and peg.1971) or peg.2122

4. 2-Acetolactate pyruvate-lyase (carboxylating), EC 2.2.1.6
   TPP + ALCTT ⇌ Pyruvate + 2-Hydroxyethyl-ThPP  (cytosol)
   Genes: peg.1970 and peg.1971

5. (S)-2-Aceto-2-hydroxybutanoate:NADP+ oxidoreductase (isomerizing), EC 1.1.1.86
   2-Aceto-2-hydroxybutanoate ⇌ (R)-3-Hydroxy-3-methyl-2-oxopentanoate  (cytosol)
   Genes: peg.1969

6. (R)-2,3-Dihydroxy-3-methylpentanoate:NADP+ oxidoreductase, EC 1.1.1.86
   NADP + 2,3-Dihydroxy-3-methylvalerate ⇌ NADPH + H+ + (R)-3-Hydroxy-3-methyl-2-oxopentanoate  (cytosol)
   Genes: peg.1969

7. (R)-2,3-Dihydroxy-3-methylbutanoate:NADP+ oxidoreductase, EC 1.1.1.86
   NADP + 2,3-Dihydroxy-isovalerate ⇌ NADPH + H+ + 2-Oxo-3-hydroxyisovalerate  (cytosol)
   Genes: peg.1969

8. 2-Acetolactate methylmutase, EC 5.4.99.3
   ALCTT ⇌ 2-Oxo-3-hydroxyisovalerate  (cytosol)
   Genes: peg.1969

9. 2,3-Dihydroxy-3-methylbutanoate hydro-lyase, EC 4.2.1.9
   2,3-Dihydroxy-isovalerate → H2O + 3-Methyl-2-oxobutanoate  (cytosol)
   Genes: peg.4097

10. 3-Carboxy-3-hydroxy-4-methylpentanoate 3-methyl-2-oxobutanoate-lyase, EC 2.3.3.13
   H2O + Acetyl-CoA + 3-Methyl-2-oxobutanoate → CoA + H+ + 2-Isopropylmalate  (cytosol)
   Genes: peg.1974 or peg.2063

11. 2-Isopropylmalate hydro-lyase, EC 4.2.1.33
   2-Isopropylmalate ⇌ H2O + 2-Isopropylmaleate  (cytosol)
   Genes: peg.1972 and peg.1973

12. 3-Isopropylmalate hydro-lyase, EC 4.2.1.33
   3-Isopropylmalate ⇌ H2O + 2-Isopropylmaleate  (cytosol)
   Genes: peg.1972 and peg.1973

13. (R)-2,3-Dihydroxy-3-methylpentanoate hydro-lyase, EC 4.2.1.9
   2,3-Dihydroxy-3-methylvalerate → H2O + 3MOP  (cytosol)
   Genes: peg.4097

14. 3-Isopropylmalate:NAD+ oxidoreductase, EC 1.1.1.85
   NAD + 3-Isopropylmalate ⇌ NADH + H+ + 2-isopropyl-3-oxosuccinate  (cytosol)
   Genes: peg.2062